Nitrogen metabolism in Prochlorococcus marinus subsp. pastoris str. CCMP1986
Subsystem of Prochlorococcus MED4 (NWBRaVE/p-hm2-amgs-in-med4), a genome-scale metabolic model of Prochlorococcus marinus subsp. pastoris str. CCMP1986. It holds 6 reactions and 8 genes.

1. Urea amidohydrolase
   H2O + Urea => CO2 + 2 Ammonia  (cytoplasm)
   Genes: COBRAProtein349 [PMM0963] and COBRAProtein350 [PMM0964] and COBRAProtein351 [PMM0965]

2. glycine synthase
   NAD+ + Glycine + Tetrahydrofolate => NADH + CO2 + Ammonia + H+ + 5_10-Methylenetetrahydrofolate  (cytoplasm)
   Genes: COBRAProtein545 [PMM1668] and COBRAProtein552 [PMM1687]

3. carbamate hydro-lyase
   H+ + HCO3- + Cyanate => CO2 + Carbamate  (cytoplasm)
   Genes: COBRAProtein150 [PMM0373]

4. Spontaneous carbamate degradation
   Carbamate => CO2 + Ammonia  (cytoplasm)

5. L-glutamate:ferredoxin oxidoreductase
   2-Oxoglutarate + L-Glutamine + 2 H+ + 2 Reduced ferredoxin => 2 L-Glutamate + 2 Oxidized ferredoxin  (cytoplasm)
   Genes: COBRAProtein495 [PMM1512]

6. L-Glutamate:ammonia ligase
   ATP + Ammonia + L-Glutamate => ADP + Orthophosphate + L-Glutamine  (cytoplasm)
   Genes: COBRAProtein336 [PMM0920]